pyrimidine deoxyribonucleosides degradation in an organism or community that the file does not name
Subsystem of GCA_900200035.1 (dienerlab/2026_strain_course), a genome-scale metabolic model of an organism or community that the file does not name. It holds 13 reactions and 6 genes.

reaction | equation | compartment | EC | gene rule | PMID
rxn01146_c0: thymidine:phosphate deoxy-alpha-D-ribosyltransferase | Phosphate + Thymidine ⇌ Thymine + deoxyribose-1-phosphate | cytosol | 2.4.2.2, 2.4.2.4 | FZTC01000014_1_128 | -
rxn01446_c0: Deoxyguanosine:orthophosphate ribosyltransferase | Phosphate + Deoxyguanosine ⇌ Guanine + deoxyribose-1-phosphate | cytosol | 2.4.2.2, 2.4.2.4 | FZTC01000012_1_2 or FZTC01000014_1_128 or FZTC01000014_1_130 or FZTC01000022_1_281 | -
rxn01799_c0: deoxyuridine:orthophosphate 2-deoxy-D-ribosyltransferase | Phosphate + Deoxyuridine ⇌ Uracil + deoxyribose-1-phosphate | cytosol | 2.4.2.2, 2.4.2.4 | FZTC01000012_1_2 or FZTC01000014_1_128 or FZTC01000014_1_130 or FZTC01000022_1_281 | -
rxn01366_c0: Uridine:phosphate alpha-D-ribosyltransferase | Phosphate + Uridine ⇌ Uracil + Ribose 1-phosphate | cytosol | 2.4.2.2, 2.4.2.4 | FZTC01000007_1_69 or FZTC01000014_1_128 | -
rxn01648_c0: Cytidine:orthophosphate alpha-D-ribosyltransferase | Phosphate + Cytidine ⇌ Cytosine + Ribose 1-phosphate | cytosol | 2.4.2.2, 2.4.2.4 | FZTC01000007_1_69 or FZTC01000014_1_128 | -
rxn11757_c0: 5-fluorouridine:phosphate alpha-D-ribosyltransferase | Ribose 1-phosphate + 5-FU ⇌ Phosphate + 5-Fluorouridine | cytosol | 2.4.2.3, 2.4.2.2 | FZTC01000007_1_69 or FZTC01000014_1_128 | -
rxn01985_c0: Deoxyinosine:orthophosphate ribosyltransferase | Phosphate + Deoxyinosine ⇌ HYXN + deoxyribose-1-phosphate | cytosol | 2.4.2.2, 2.4.2.4 | FZTC01000012_1_2 or FZTC01000014_1_128 or FZTC01000014_1_130 or FZTC01000022_1_281 | -
rxn11758_c0: 5-fluorodeoxyuridine:phosphate deoxy-alpha-D-ribosyltransferase | deoxyribose-1-phosphate + 5-FU ⇌ Phosphate + Floxuridine | cytosol | 2.4.2.2, 2.4.2.4 | FZTC01000014_1_128 | -
rxn01368_c0: Cytidine aminohydrolase | H2O + H+ + Cytidine → NH3 + Uridine | cytosol | 3.5.4.5 | FZTC01000022_1_93 | -
rxn01650_c0: Pyrimidine-nucleoside:orthophosphate alpha-D-ribosyltransferase | Phosphate + N-D-Ribosylpyrimidine → H+ + Ribose 1-phosphate + Pyrimidine | cytosol | 2.4.2.2, 2.4.2.4 | FZTC01000007_1_69 or FZTC01000014_1_128 | -
rxn01800_c0: Deoxycytidine aminohydrolase | H2O + H+ + Deoxycytidine → NH3 + Deoxyuridine | cytosol | 3.5.4.5 | FZTC01000022_1_93 | -
rxn11749_c0: 5'-deoxy-5-fluorocytidine aminohydrolase | H2O + H+ + 5'-Deoxy-5-fluorocytidine → NH3 + Doxifluridine | cytosol | 3.5.4.5 | FZTC01000022_1_93 | -
rxn11750_c0: 5'-deoxy-5-fluorouridine:phosphate deoxy-alpha-D-ribosyltransferase | Phosphate + Doxifluridine ⇌ 5-FU + 5-Deoxyribose-1-phosphate | cytosol | 2.4.2.2, 2.4.2.4 | FZTC01000014_1_128 | -